Cardiolipin Biosynthesis CL(16:1(8Z)/18:2(9Z,12Z)/20:4(5Z,8Z,11Z,14Z)/16:1(8Z)) (SMP0209323)

Organism: Homo sapiens
Category: Metabolite Pathway / Metabolic

Summary
Cardiolipin (CL) is an important component of the inner mitochondrial membrane where it constitutes about 20% of the total lipid composition. It is essential for the optimal function of numerous enzymes that are involved in mitochondrial energy metabolism (Wikipedia). Cardiolipin biosynthesis occurs mainly in the mitochondria, but there also exists an alternative synthesis route for CDP-diacylglycerol that takes place in the endoplasmic reticulum. This second route may supplement this pathway. All membrane-localized enzymes are coloured dark green in the image. First, dihydroxyacetone phosphate (or glycerone phosphate) from glycolysis is used by the cytosolic enzyme glycerol-3-phosphate dehydrogenase [NAD(+)] to synthesize sn-glycerol 3-phosphate. Second, the mitochondrial outer membrane enzyme glycerol-3-phosphate acyltransferase esterifies an acyl-group to the sn-1 position of sn-glycerol 3-phosphate to form 1-acyl-sn-glycerol 3-phosphate (lysophosphatidic acid or LPA). Third, the enzyme 1-acyl-sn-glycerol-3-phosphate acyltransferase converts LPA into phosphatidic acid (PA or 1,2-diacyl-sn-glycerol 3-phosphate) by esterifying an acyl-group to the sn-2 position of the glycerol backbone. PA is then transferred to the inner mitochondrial membrane to continue cardiolipin synthesis. Fourth, magnesium-dependent phosphatidate cytidylyltransferase catalyzes the conversion of PA into CDP-diacylglycerol. Fifth, CDP-diacylglycerol--glycerol-3-phosphate 3-phosphatidyltransferase synthesizes phosphatidylglycerophosphate (PGP). Sixth, phosphatidylglycerophosphatase and protein-tyrosine phosphatase dephosphorylates PGP to form phosphatidylglycerol (PG). Last, cardiolipin synthase catalyzes the synthesis of cardiolipin by transferring a phosphatidyl group from a second CDP-diacylglycerol to PG. It requires a divalent metal cation cofactor.

References
PMID 16678169, PMID 21173190, PMID 22409430, PMID 18238778, PMID 16460752, PMID 24549054, PMID 7772607, PMID 14702039, PMID 17974005